Metabolic pathways - Glycine soja (wild soybean) (part 5 of 15)
KEGG pathway gsj01100
Organism: Glycine soja (wild soybean) (Eukaryotes > Plants > Eudicots > Pea family)
Genes are placed on KEGG's reference pathway by orthology. The organism may not use every step.

[Thiamine biosynthesis, plants, AIR (+ NAD+) => TMP/thiamine/TPP (module M00897, complete in this genome)]
(7) Thiamine <=> Thiamin diphosphate. ATP + Thiamine <=> AMP + Thiamin diphosphate (R00619, EC 2.7.6.2). Catalysed by thiamine pyrophosphokinase: 114399903, 114407361.

[Guanine ribonucleotide biosynthesis, IMP => GDP,GTP (module M00050, complete in this genome)]
(1) IMP <=> Xanthosine 5'-phosphate. IMP + NAD+ + H2O <=> Xanthosine 5'-phosphate + NADH + H+ (R01130, EC 1.1.1.205). Catalysed by IMP dehydrogenase: 114387852, 114422067.
(2) Xanthosine 5'-phosphate <=> GMP. ATP + Xanthosine 5'-phosphate + Ammonia <=> AMP + Diphosphate + GMP (R01230, EC 6.3.5.2). Catalysed by GMP synthase (glutamine-hydrolysing): 114413383, 114421019. Alternatively: ATP + Xanthosine 5'-phosphate + L-Glutamine + H2O <=> AMP + Diphosphate + GMP + L-Glutamate (R01231, EC 6.3.5.2). Catalysed by GMP synthase (glutamine-hydrolysing): 114413383, 114421019.
(3) GMP <=> GDP. ATP + GMP <=> ADP + GDP (R00332, EC 2.7.4.8). Catalysed by guanylate kinase: 114370247, 114376539, 114387936, 114392743, 114400199, 114406730.
(4) GDP <=> GTP. ATP + GDP <=> ADP + GTP (R00330, EC 2.7.4.6). Catalysed by nucleoside-diphosphate kinase: 114384079, 114393331, 114401589, 114406499, 114412033, 114413454, 114418782, 114420624, 114421079.

[Pyrimidine ribonucleotide biosynthesis, UMP => UDP/UTP,CDP/CTP (module M00052, complete in this genome)]
(1) UMP <=> UDP. ATP + UMP <=> ADP + UDP (R00158, EC 2.7.4.14, 2.7.4.22). Catalysed by uridylate kinase: 114413210, 114422930; UMP-CMP kinase: 114380178, 114406441, 114418829, 114425060.
(2) UDP <=> UTP. ATP + UDP <=> ADP + UTP (R00156, EC 2.7.4.6). Catalysed by nucleoside-diphosphate kinase: 114384079, 114393331, 114401589, 114406499, 114412033, 114413454, 114418782, 114420624, 114421079.
(3) UTP <=> CTP. ATP + UTP + Ammonia <=> ADP + Orthophosphate + CTP (R00571, EC 6.3.4.2). Catalysed by CTP synthase: 114372380, 114378578, 114388027, 114388563, 114391255, 114422038, 114422603, 114422918. Alternatively: ATP + UTP + L-Glutamine + H2O <=> ADP + Orthophosphate + CTP + L-Glutamate (R00573, EC 6.3.4.2). Catalysed by CTP synthase: 114372380, 114378578, 114388027, 114388563, 114391255, 114422038, 114422603, 114422918.
(4) CTP <=> CDP. ATP + CDP <=> ADP + CTP (R00570, EC 2.7.4.6). Catalysed by nucleoside-diphosphate kinase: 114384079, 114393331, 114401589, 114406499, 114412033, 114413454, 114418782, 114420624, 114421079.

[Flavanone biosynthesis, phenylalanine => naringenin (module M00137, complete in this genome)]
(1) L-Phenylalanine <=> trans-Cinnamate. Reaction R00697 (114371207, 114371946, 114382723, 114399496, 114402244, 114403853, 114407085, 114407086), as in step 1 of module M00039.
(2) trans-Cinnamate <=> 4-Coumarate. Reaction R02253 (114385043, 114397278, 114401755), as in step 2 of module M00039.
(3) 4-Coumarate <=> p-Coumaroyl-CoA. Reaction R01616 (114367122, 114375639, 114376222, 114376404, 114376474, 114376804, 114381477, 114388271, 114392488, 114393048, 114393123, 114395826, 114400604, 114407887, 114409929, 114412288, 114412289, 114416242, 114424439), as in step 4 of module M00039.
(4) p-Coumaroyl-CoA <=> Naringenin chalcone. p-Coumaroyl-CoA + 3 Malonyl-CoA <=> Naringenin chalcone + 4 CoA + 3 CO2 (R01613, EC 2.3.1.74). Catalysed by chalcone synthase: 114375749, 114388436, 114400554, 114412891, 114414190, 114421657, 114421658, 114421659, 114421661, 114421662, 114421663, 114421664, 114421665, 114425794.
(5) Naringenin chalcone <=> Naringenin. Naringenin <=> Naringenin chalcone (R02446, EC 5.5.1.6). Catalysed by chalcone isomerase: 114369763, 114403003, 114403004, 114403739, 114410172, 114415689.

[Tyrosine degradation, tyrosine => homogentisate (module M00044, complete in this genome)]
(1) L-Tyrosine <=> 3-(4-Hydroxyphenyl)pyruvate. L-Tyrosine + 2-Oxoglutarate <=> 3-(4-Hydroxyphenyl)pyruvate + L-Glutamate (R00734, EC 2.6.1.1, 2.6.1.5, 2.6.1.9). Catalysed by aspartate aminotransferase, chloroplastic: 114384719, 114392208; tyrosine aminotransferase: 114374634, 114378581, 114416821, 114416822; histidinol-phosphate aminotransferase: 114390849; aspartate aminotransferase, cytoplasmic: 114409091, 114415119; aspartate aminotransferase, mitochondrial: 114416766, 114417089; bifunctional aspartate aminotransferase and glutamate/aspartate-prephenate aminotransferase: 114381509, 114381810, 114413137, 114421887.
(2) 3-(4-Hydroxyphenyl)pyruvate <=> Homogentisate. 3-(4-Hydroxyphenyl)pyruvate + Oxygen <=> Homogentisate + CO2 (R02521, EC 1.13.11.27). Catalysed by 4-hydroxyphenylpyruvate dioxygenase: 114384147, 114384704.
(3) Homogentisate <=> 4-Maleylacetoacetate. Homogentisate + Oxygen <=> 4-Maleylacetoacetate (R02519, EC 1.13.11.5). Catalysed by homogentisate 1,2-dioxygenase: 114380340, 114416810.
(4) 4-Maleylacetoacetate <=> 4-Fumarylacetoacetate (R03181, EC 5.2.1.2). Catalysed by maleylacetoacetate isomerase: 114393757, 114394209, 114417647.
(5) 4-Fumarylacetoacetate <=> Acetoacetate + Fumarate. Acetoacetate + Fumarate <=> 4-Fumarylacetoacetate + H2O (R01364, EC 3.7.1.2). Catalysed by fumarylacetoacetase: 114367000, 114386806.

[NAD biosynthesis, aspartate => quinolinate => NAD (module M00115, complete in this genome)]
(1) L-Aspartate <=> Iminoaspartate. L-Aspartate + Oxygen <=> Iminoaspartate + Hydrogen peroxide (R00481, EC 1.4.3.16). Catalysed by L-aspartate oxidase: 114411685.
(2) Iminoaspartate <=> Quinolinate. Quinolinate + 2 H2O + Orthophosphate <=> Iminoaspartate + Glycerone phosphate (R04292, EC 2.5.1.72). Catalysed by quinolinate synthase: 114393249.
(3) Quinolinate <=> Nicotinate D-ribonucleotide. Nicotinate D-ribonucleotide + Diphosphate + CO2 <=> Quinolinate + 5-Phospho-alpha-D-ribose 1-diphosphate (R03348, EC 2.4.2.19). Catalysed by nicotinate-nucleotide pyrophosphorylase (carboxylating): 114367971, 114397453.
(4) Nicotinate D-ribonucleotide <=> Deamino-NAD+. ATP + Nicotinate D-ribonucleotide <=> Diphosphate + Deamino-NAD+ (R03005, EC 2.7.7.1, 2.7.7.18). Catalysed by nicotinamide mononucleotide adenylyltransferase: 114383292, 114392348, 114400596.
(5) Deamino-NAD+ <=> NAD+. ATP + Deamino-NAD+ + L-Glutamine + H2O <=> AMP + Diphosphate + NAD+ + L-Glutamate (R00257, EC 6.3.5.1). Catalysed by NAD+ synthase (glutamine-hydrolysing): 114413481, 114421095.

[Coenzyme A biosynthesis, pantothenate => CoA (module M00120, complete in this genome)]
(1) Pantothenate <=> D-4'-Phosphopantothenate. ATP + Pantothenate <=> ADP + D-4'-Phosphopantothenate (R03018, EC 2.7.1.33). Catalysed by type II pantothenate kinase: 114392844, 114395414, 114411963, 114423144.
(2) D-4'-Phosphopantothenate <=> (R)-4'-Phosphopantothenoyl-L-cysteine. ATP + D-4'-Phosphopantothenate + L-Cysteine <=> AMP + Diphosphate + (R)-4'-Phosphopantothenoyl-L-cysteine (R04230, EC 6.3.2.51). Catalysed by phosphopantothenate---cysteine ligase (ATP): 114410474, 114415359.
(3) (R)-4'-Phosphopantothenoyl-L-cysteine <=> Pantetheine 4'-phosphate. (R)-4'-Phosphopantothenoyl-L-cysteine <=> Pantetheine 4'-phosphate + CO2 (R03269, EC 4.1.1.36). Catalysed by phosphopantothenoylcysteine decarboxylase: 114367090, 114368458, 114368561, 114394944, 114395948, 114397408, 114397409, 114405833, 114418528.
(4) Pantetheine 4'-phosphate <=> Dephospho-CoA. ATP + Pantetheine 4'-phosphate <=> Diphosphate + Dephospho-CoA (R03035, EC 2.7.7.3). Catalysed by pantetheine-phosphate adenylyltransferase: 114400923.
(5) Dephospho-CoA <=> CoA. ATP + Dephospho-CoA <=> ADP + CoA (R00130, EC 2.7.1.24). Catalysed by dephospho-CoA kinase: 114398996, 114407363.

[Biotin biosynthesis, pimeloyl-ACP/CoA => biotin (module M00123, complete in this genome)]
(1) Pimeloyl-[acyl-carrier protein] <=> 8-Amino-7-oxononanoate. Pimeloyl-[acyl-carrier protein] + L-Alanine <=> 8-Amino-7-oxononanoate + Acyl-carrier protein + CO2 (R10124, EC 2.3.1.47). Catalysed by 8-amino-7-oxononanoate synthase: 114409463, 114417406.
(2) New starting compound: Pimeloyl-CoA <=> 8-Amino-7-oxononanoate. Pimeloyl-CoA + L-Alanine <=> 8-Amino-7-oxononanoate + CoA + CO2 (R03210, EC 2.3.1.47). Catalysed by 8-amino-7-oxononanoate synthase: 114409463, 114417406.
(3) 8-Amino-7-oxononanoate <=> 7,8-Diaminononanoate. S-Adenosyl-L-methionine + 8-Amino-7-oxononanoate <=> S-Adenosyl-4-methylthio-2-oxobutanoate + 7,8-Diaminononanoate (R03231, EC 2.6.1.62). Catalysed by bifunctional dethiobiotin synthetase / spermidine---8-amino-7-oxononanoate transaminase: 114382800.
(4) 7,8-Diaminononanoate <=> Dethiobiotin. ATP + 7,8-Diaminononanoate + CO2 <=> ADP + Orthophosphate + Dethiobiotin (R03182, EC 6.3.3.3). Catalysed by bifunctional dethiobiotin synthetase / spermidine---8-amino-7-oxononanoate transaminase: 114382800.
(5) Dethiobiotin <=> Biotin. Dethiobiotin + Sulfur donor + 2 S-Adenosyl-L-methionine + 2 e- + 2 H+ <=> Biotin + 2 L-Methionine + 2 5'-Deoxyadenosine (R01078, EC 2.8.1.6). Catalysed by biotin synthase: 114376341, 114380395.

[N-glycan precursor trimming (module M00073, complete in this genome)]
(1) (Glc)3 (GlcNAc)2 (Man)9 (Asn)1 <=> (Glc)2 (GlcNAc)2 (Man)9 (Asn)1. H2O + G00009 <=> beta-D-Glucose + G00171 (R05979, EC 3.2.1.106). Catalysed by mannosyl-oligosaccharide glucosidase: 114412819, 114412821, 114421609.
(2) (Glc)2 (GlcNAc)2 (Man)9 (Asn)1 <=> (Glc)1 (GlcNAc)2 (Man)9 (Asn)1. H2O + G00171 <=> D-Glucose + G00010 (R05980, EC 3.2.1.207). Catalysed by mannosyl-oligosaccharide alpha-1,3-glucosidase: 114410060.
(3) (Glc)1 (GlcNAc)2 (Man)9 (Asn)1 <=> (GlcNAc)2 (Man)9 (Asn)1. H2O + G00010 <=> D-Glucose + G00011 (R05981, EC 3.2.1.207). Catalysed by mannosyl-oligosaccharide alpha-1,3-glucosidase: 114410060.
(4) (GlcNAc)2 (Man)9 (Asn)1 <=> (GlcNAc)2 (Man)8 (Asn)1. H2O + G00011 <=> D-Mannose + G10694 (R06722, EC 3.2.1.209). Catalysed by endoplasmic reticulum Man9GlcNAc2 1,2-alpha-mannosidase: 114375271, 114387749.
(5) (GlcNAc)2 (Man)8 (Asn)1 <=> (GlcNAc)2 (Man)5 (Asn)1. G10694 + 3 H2O <=> G00012 + 3 D-Mannose (R12479, EC 3.2.1.113). Catalysed by mannosyl-oligosaccharide alpha-1,2-mannosidase: 114391868, 114418021, 114422522.

[Glycogen biosynthesis, glucose-1P => glycogen/starch (module M00854, complete in this genome)]
(1) D-Glucose 1-phosphate <=> UDP-glucose. UTP + D-Glucose 1-phosphate <=> Diphosphate + UDP-glucose (R00289, EC 2.7.7.64, 2.7.7.9). Catalysed by UTP--glucose-1-phosphate uridylyltransferase: 114382719, 114383178, 114396233, 114397755, 114414402; UDP-sugar pyrophosphorylase: 114410378, 114415459; UTP---glucose-1-phosphate uridylyltransferase: 114381217, 114395914.
(2) UDP-glucose <=> Amylose. UDP-glucose + Amylose <=> UDP + Amylose (R00292, EC 2.4.1.242). Catalysed by granule-bound starch synthase: 114369174, 114390674, 114401655, 114418264.
(3) From the substrate of step 1: D-Glucose 1-phosphate <=> ADP-glucose. ATP + D-Glucose 1-phosphate <=> Diphosphate + ADP-glucose (R00948, EC 2.7.7.27). Catalysed by glucose-1-phosphate adenylyltransferase: 114377458, 114380557, 114384500, 114384785, 114391767, 114393768, 114399696, 114403463, 114407493, 114408459, 114408630, 114414478, 114414641, 114420151.
(4) ADP-glucose <=> Amylose. ADP-glucose + Amylose <=> ADP + Amylose (R02421, EC 2.4.1.21, 2.4.1.242). Catalysed by starch synthase: 114374137, 114380740, 114386609, 114399249, 114408896, 114410289, 114412653, 114415558, 114420751, 114421465; granule-bound starch synthase: 114369174, 114390674, 114401655, 114418264.
(5) Amylose <=> Starch (R02110, EC 2.4.1.18). Catalysed by 1,4-alpha-glucan branching enzyme: 114397560, 114400846, 114407177, 114408512.

[Molybdenum cofactor biosynthesis, GTP => molybdenum cofactor (module M00880, complete in this genome)]
(1) GTP <=> (8S)-3',8-Cyclo-7,8-dihydroguanosine 5'-triphosphate. GTP + S-Adenosyl-L-methionine + Reduced acceptor <=> (8S)-3',8-Cyclo-7,8-dihydroguanosine 5'-triphosphate + 5'-Deoxyadenosine + L-Methionine + Acceptor (R09394, EC 4.1.99.22). Catalysed by GTP 3',8-cyclase: 114385730, 114422021.
(2) (8S)-3',8-Cyclo-7,8-dihydroguanosine 5'-triphosphate <=> Precursor Z. (8S)-3',8-Cyclo-7,8-dihydroguanosine 5'-triphosphate + H2O <=> Precursor Z + Diphosphate (R11372, EC 4.6.1.17). Catalysed by cyclic pyranopterin monophosphate synthase: 114401408.
(3) Precursor Z <=> Molybdopterin. Precursor Z + 2 Thiocarboxy-[sulfur-carrier protein] <=> Molybdopterin + 2 Sulfur-carrier protein (R09395, EC 2.8.1.12). Catalysed by molybdopterin synthase catalytic subunit: 114403884, 114419904, 114419905.
(4) Molybdopterin <=> Adenylated molybdopterin. ATP + Molybdopterin <=> Diphosphate + Adenylated molybdopterin (R09726, EC 2.7.7.75). Catalysed by gephyrin: 114400517.
(5) Adenylated molybdopterin <=> Molybdoenzyme molybdenum cofactor. Adenylated molybdopterin + Molybdate <=> Molybdoenzyme molybdenum cofactor + AMP + H2O (R09735, EC 2.10.1.1). Catalysed by gephyrin: 114400517.

[Pterocarpan biosynthesis, daidzein => medicarpin (module M00942, complete in this genome)]
(1) Daidzein <=> Formononetin. Daidzein + S-Adenosyl-L-methionine <=> Formononetin + S-Adenosyl-L-homocysteine (R06564, EC 2.1.1.46, 2.1.1.212). Catalysed by 2,7,4'-trihydroxyisoflavanone 4'-O-methyltransferase / isoflavone 4'-O-methyltransferase: 114374101, 114374126.
(2) Formononetin <=> 2'-Hydroxyformononetin. Formononetin + [Reduced NADPH---hemoprotein reductase] + Oxygen <=> 2'-Hydroxyformononetin + [Oxidized NADPH---hemoprotein reductase] + H2O (R06560, EC 1.14.14.89, 1.14.14.90). Catalysed by isoflavone/4'-methoxyisoflavone 2'-hydroxylase: 114367022, 114367290, 114368609, 114373520, 114390631, 114404224, 114424679, 114425468, 114425469, 114425838.
(3) 2'-Hydroxyformononetin <=> (-)-Vestitone. 2'-Hydroxyformononetin + NADPH + H+ <=> (-)-Vestitone + NADP+ (R06562, EC 1.3.1.45). Catalysed by 2'-hydroxyisoflavone reductase: 114372907, 114374345, 114420398, 114420408.
(4) (-)-Vestitone <=> 7,2'-Dihydroxy-4'-methoxy-isoflavanol. (-)-Vestitone + NADPH + H+ <=> 7,2'-Dihydroxy-4'-methoxy-isoflavanol + NADP+ (R07737, EC 1.1.1.348). Catalysed by vestitone reductase: 114394465, 114394525, 114425491, 114425668.
(5) 7,2'-Dihydroxy-4'-methoxy-isoflavanol <=> Medicarpin. 7,2'-Dihydroxy-4'-methoxy-isoflavanol <=> Medicarpin + H2O (R07738, EC 4.2.1.139). Catalysed by pterocarpan synthase: 114399619, 114399676, 114406806, 114406807.

[Adenine ribonucleotide biosynthesis, IMP => ADP,ATP (module M00049, complete in this genome)]
(1) IMP <=> N6-(1,2-Dicarboxyethyl)-AMP. GTP + IMP + L-Aspartate <=> GDP + Orthophosphate + N6-(1,2-Dicarboxyethyl)-AMP (R01135, EC 6.3.4.4). Catalysed by adenylosuccinate synthase: 114400232, 114406737.
(2) N6-(1,2-Dicarboxyethyl)-AMP <=> AMP. N6-(1,2-Dicarboxyethyl)-AMP <=> Fumarate + AMP (R01083, EC 4.3.2.2). Catalysed by adenylosuccinate lyase: 114385024, 114398872.
(3) AMP <=> ADP. ATP + AMP <=> 2 ADP (R00127, EC 2.7.4.3). Catalysed by adenylate kinase: 114367857, 114372557, 114380726, 114388177, 114391007, 114392464, 114398946, 114399974, 114407045, 114412042, 114412043, 114425074; adenylate kinase: 114383842, 114388990.
(4) ADP <=> ATP. ATP + NDP <=> ADP + Nucleoside triphosphate (R00331, EC 2.7.4.6). Catalysed by nucleoside-diphosphate kinase: 114384079, 114393331, 114401589, 114406499, 114412033, 114413454, 114418782, 114420624, 114421079.

[Abscisic acid biosynthesis, plants, 9'-cis-neoxanthin/9-cis-violaxanthin => abscisic acid (module M00372, complete in this genome)]
(1) 9'-cis-Neoxanthin <=> Xanthoxin. 9'-cis-Neoxanthin + Oxygen <=> Xanthoxin + C25-Allenic-apo-aldehyde (R06952, EC 1.13.11.51). Catalysed by 9-cis-epoxycarotenoid dioxygenase: 114388198, 114412766, 114418806, 114422164, 114422791.
(2) New starting compound: 9-cis-Violaxanthin <=> Xanthoxin. 9-cis-Violaxanthin + Oxygen <=> Xanthoxin + C25-Epoxy-apo-aldehyde (R06953, EC 1.13.11.51). Catalysed by 9-cis-epoxycarotenoid dioxygenase: 114388198, 114412766, 114418806, 114422164, 114422791.
(3) Xanthoxin <=> Abscisic aldehyde. Xanthoxin + NAD+ <=> Abscisic aldehyde + NADH + H+ (R06954, EC 1.1.1.288). Catalysed by xanthoxin dehydrogenase: 114374582, 114376976.
(4) Abscisic aldehyde <=> Abscisate. Abscisic aldehyde + H2O + Oxygen <=> Abscisate + Hydrogen peroxide (R06957, EC 1.2.3.14). Catalysed by abscisic-aldehyde oxidase: 114383261, 114400487, 114400497.

[Sphingosine biosynthesis (module M00099, complete in this genome)]
(1) Palmitoyl-CoA <=> 3-Dehydrosphinganine. Palmitoyl-CoA + L-Serine <=> 3-Dehydrosphinganine + CoA + CO2 (R01281, EC 2.3.1.50). Catalysed by serine palmitoyltransferase: 114382958, 114385010, 114390803, 114393662.
(2) 3-Dehydrosphinganine <=> Sphinganine. Sphinganine + NADP+ <=> 3-Dehydrosphinganine + NADPH + H+ (R02978, EC 1.1.1.102). Catalysed by 3-dehydrosphinganine reductase: 114376242, 114388522.
(3) Sphinganine <=> Dihydroceramide. Reaction R06517. No gene is listed for this step.
(4) Dihydroceramide <=> N-Acylsphingosine. Dihydroceramide + 2 Ferrocytochrome b5 + Oxygen + 2 H+ <=> N-Acylsphingosine + 2 Ferricytochrome b5 + 2 H2O (R06519, EC 1.14.19.17). Catalysed by sphingolipid 4-desaturase/C4-monooxygenase: 114376352, 114385700.
(5) N-Acylsphingosine <=> Sphingosine. N-Acylsphingosine + H2O <=> Fatty acid + Sphingosine (R01494, EC 3.5.1.23). Catalysed by neutral ceramidase: 114382117, 114384736, 114396738, 114403438, 114423577.

[C4-dicarboxylic acid cycle, NADP - malic enzyme type (module M00172, complete in this genome)]
(1) Phosphoenolpyruvate <=> Oxaloacetate. Reaction R00345 (114369607, 114375715, 114376254, 114380060, 114380170, 114380578, 114388461, 114414168, 114416788, 114417103), as in step 1 of module M00171.
(2) Oxaloacetate <=> (S)-Malate. (S)-Malate + NADP+ <=> Oxaloacetate + NADPH + H+ (R00343, EC 1.1.1.82). Catalysed by malate dehydrogenase (NADP+): 114372222, 114403577.
(3) (S)-Malate <=> Pyruvate + CO2. (S)-Malate + NADP+ <=> Pyruvate + CO2 + NADPH + H+ (R00216, EC 1.1.1.40). Catalysed by malate dehydrogenase (oxaloacetate-decarboxylating)(NADP+): 114376102, 114387794, 114390585, 114407760, 114409139, 114413553, 114415172, 114424315.
(4) Pyruvate <=> Phosphoenolpyruvate. Reaction R00206 (114393782, 114420101), as in step 8 of module M00171.

[Glycine cleavage system (module M00621, complete in this genome)]
(1) Glycine + Lipoylprotein <=> [Protein]-S8-aminomethyldihydrolipoyllysine + CO2 (R03425, EC 1.4.4.2). Catalysed by glycine cleavage system P protein (glycine dehydrogenase): 114384869, 114393669, 114408819, 114414819.
(2) [Protein]-S8-aminomethyldihydrolipoyllysine + Tetrahydrofolate <=> Dihydrolipoylprotein + 5,10-Methylenetetrahydrofolate + Ammonia (R04125, EC 2.1.2.10). Catalysed by glycine cleavage system T protein (aminomethyltransferase): 114367918, 114388631, 114393256, 114420185.
(3) Dihydrolipoylprotein <=> Lipoylprotein. Dihydrolipoylprotein + NAD+ <=> Lipoylprotein + NADH + H+ (R03815, EC 1.8.1.4). Catalysed by dihydrolipoyl dehydrogenase: 114367743, 114388466, 114392256, 114394030, 114419928, 114419982.
(4) From the substrate of step 2: Glycine + Tetrahydrofolate <=> Ammonia + 5,10-Methylenetetrahydrofolate. Reaction R01221 (114384869, 114393669, 114408819, 114414819, 114367743, 114388466, 114392256, 114394030, 114419928, 114419982, 114367918, 114388631, 114393256, 114420185, 114375832, 114401680, 114403751, 114419784, 114422888), as in step 10 of module M00532.

[Leucine biosynthesis, 2-oxoisovalerate => 2-oxoisocaproate (module M00432, complete in this genome)]
(1) 3-Methyl-2-oxobutanoic acid + Acetyl-CoA <=> alpha-Isopropylmalate. alpha-Isopropylmalate + CoA <=> Acetyl-CoA + 3-Methyl-2-oxobutanoic acid + H2O (R01213, EC 2.3.3.13). Catalysed by 2-isopropylmalate synthase: 114371065, 114374601, 114381177, 114381531, 114399934, 114399935, 114401781, 114405709.
(2) alpha-Isopropylmalate => (2R,3S)-3-Isopropylmalate. alpha-Isopropylmalate <=> 2-Isopropylmaleate + H2O (R03968, EC 4.2.1.33). Catalysed by 3-isopropylmalate/(R)-2-methylmalate dehydratase large subunit: 114385078, 114393729, 114401252; 3-isopropylmalate/(R)-2-methylmalate dehydratase small subunit: 114418116, 114422442. Then: (2R,3S)-3-Isopropylmalate <=> 2-Isopropylmaleate + H2O (R04001, EC 4.2.1.33). Catalysed by 3-isopropylmalate/(R)-2-methylmalate dehydratase large subunit: 114385078, 114393729, 114401252; 3-isopropylmalate/(R)-2-methylmalate dehydratase small subunit: 114418116, 114422442.
(3) (2R,3S)-3-Isopropylmalate <=> 4-Methyl-2-oxopentanoate. (2R,3S)-3-Isopropylmalate + NAD+ <=> (2S)-2-Isopropyl-3-oxosuccinate + NADH + H+ (R04426, EC 1.1.1.85). Catalysed by 3-isopropylmalate dehydrogenase: 114375336, 114376316, 114388393. Then: 4-Methyl-2-oxopentanoate + CO2 <=> (2S)-2-Isopropyl-3-oxosuccinate (R01652). Non-enzymatic.

[Fatty acid biosynthesis, initiation (module M00082, complete in this genome)]
(1) Acetyl-CoA <=> Malonyl-CoA. ATP + Acetyl-CoA + HCO3- <=> ADP + Orthophosphate + Malonyl-CoA (R00742, EC 6.4.1.2). Catalysed by acetyl-CoA carboxylase, biotin carboxylase subunit: 114413496, 114421106; acetyl-CoA carboxylase carboxyl transferase subunit alpha: 114395443, 114395444, 114395942; acetyl-CoA carboxylase carboxyl transferase subunit beta: accD (17675648); acetyl-CoA carboxylase biotin carboxyl carrier protein: 114381164, 114397683, 114397707, 114400768, 114425151; acetyl-CoA carboxylase / biotin carboxylase 1: 114409310.
(2) Malonyl-CoA <=> Malonyl-[acyl-carrier protein]. Malonyl-CoA + Acyl-carrier protein <=> CoA + Malonyl-[acyl-carrier protein] (R01626, EC 2.3.1.39). Catalysed by [acyl-carrier-protein] S-malonyltransferase: 114375687, 114396824.
(3) From the substrate of step 1: Acetyl-CoA <=> Acetyl-[acyl-carrier protein]. Reaction R01624. No gene is listed for this step.
(4) Acetyl-[acyl-carrier protein] + Malonyl-[acyl-carrier protein] <=> Acetoacetyl-[acp]. Reaction R04355 (114368106, 114370080, 114381239, 114382101, 114387670, 114393103, 114412665, 114413471, 114421479, 114423177), as in step 1 of module M00083.
* Alternative to steps 3-4: Acetyl-CoA + Malonyl-[acyl-carrier protein] <=> Acetoacetyl-[acp]. Acetyl-CoA + Malonyl-[acyl-carrier protein] <=> Acetoacetyl-[acp] + CoA + CO2 (R10707, EC 2.3.1.180). Catalysed by 3-oxoacyl-[acyl-carrier-protein] synthase III: 114387033, 114397547, 114398800, 114425334.

[Triacylglycerol biosynthesis (module M00089, complete in this genome)]
(1) sn-Glycerol 3-phosphate <=> 1-Acyl-sn-glycerol 3-phosphate. sn-Glycerol 3-phosphate + Acyl-CoA <=> 1-Acyl-sn-glycerol 3-phosphate + CoA (R00851, EC 2.3.1.15). Catalysed by glycerol-3-phosphate O-acyltransferase: 114368977, 114408413; glycerol-3-phosphate O-acyltransferase 3/4: 114367975, 114412676, 114421486; glycerol-3-phosphate acyltransferase: 114370658, 114378266, 114381933, 114383656, 114383660, 114384315, 114384583, 114395927, 114397709, 114398499, 114399500, 114401865, 114405734, 114406294, 114407445, 114415688, 114416245, 114418428, 114419035, 114424653.
(2) 1-Acyl-sn-glycerol 3-phosphate <=> Phosphatidate. Phosphatidate + CoA <=> 1-Acyl-sn-glycerol 3-phosphate + Acyl-CoA (R02241, EC 2.3.1.51). Catalysed by 1-acyl-sn-glycerol-3-phosphate acyltransferase: 114379947, 114416732; lysocardiolipin and lysophospholipid acyltransferase: 114375184, 114378351, 114384725, 114392293; lysophospholipid acyltransferase: 114393628, 114412073; lysophosphatidic acid acyltransferase / lysophosphatidylinositol acyltransferase: 114372365, 114387489, 114392675, 114397344, 114400464, 114406741; TAG lipase / steryl ester hydrolase / phospholipase A2 / LPA acyltransferase: 114370715, 114393319, 114399626, 114406663.
(3) Phosphatidate <=> 1,2-Diacyl-sn-glycerol. Phosphatidate + H2O <=> 1,2-Diacyl-sn-glycerol + Orthophosphate (R02239, EC 3.1.3.4). Catalysed by phosphatidate phosphatase LPIN: 114371201, 114381200, 114400282, 114408696, 114414713.
(4) 1,2-Diacyl-sn-glycerol <=> Triacylglycerol. Triacylglycerol + CoA <=> 1,2-Diacyl-sn-glycerol + Acyl-CoA (R02251, EC 2.3.1.20). Catalysed by diacylglycerol O-acyltransferase 1: 114367652, 114382302, 114394172; diacylglycerol O-acyltransferase 2, plant: 114368897, 114389724, 114391071, 114418876; diacylglycerol O-acyltransferase 3, plant: 114382616, 114392593; diacylglycerol/phytol O-acyltransferase: 114389100, 114390937, 114400270, 114400335, 114407666.

[Lipoic acid biosynthesis, plants and bacteria, octanoyl-ACP => dihydrolipoyl-E2/H (module M00881, complete in this genome)]
(1) Octanoyl-[acp] <=> [Lipoyl-carrier protein E2]-N6-octanoyl-L-lysine. Octanoyl-[acp] + Lipoyl-carrier protein E2 <=> [Lipoyl-carrier protein E2]-N6-octanoyl-L-lysine + Acyl-carrier protein (R12427, EC 2.3.1.181). Catalysed by lipoyl(octanoyl) transferase: 114396906, 114404166, 114408667.
(2) [Lipoyl-carrier protein E2]-N6-octanoyl-L-lysine <=> Enzyme N6-(dihydrolipoyl)lysine. [Lipoyl-carrier protein E2]-N6-octanoyl-L-lysine + [Fe-S] cluster scaffold protein carrying a [4Fe-4S]2+ cluster + 2 S-Adenosyl-L-methionine + 2 Reduced [2Fe-2S] ferredoxin + 8 H+ <=> Enzyme N6-(dihydrolipoyl)lysine + [Fe-S] cluster scaffold protein + 2 Hydrogen sulfide + 4 Fe2+ + 2 L-Methionine + 2 5'-Deoxyadenosine + 2 Oxidized [2Fe-2S] ferredoxin (R12423, EC 2.8.1.8). Catalysed by lipoyl synthase: 114369569, 114377126, 114380098, 114403417.
(3) From the substrate of step 1: Octanoyl-[acp] <=> [Glycine cleavage system H]-N6-octanoyl-L-lysine. Octanoyl-[acp] + Glycine cleavage system H <=> [Glycine cleavage system H]-N6-octanoyl-L-lysine + Acyl-carrier protein (R12428, EC 2.3.1.181). Catalysed by lipoyl(octanoyl) transferase: 114396906, 114404166, 114408667; lipoyl(octanoyl) transferase 2: 114370474, 114402399.
(4) [Glycine cleavage system H]-N6-octanoyl-L-lysine <=> Dihydrolipoylprotein. [Glycine cleavage system H]-N6-octanoyl-L-lysine + [Fe-S] cluster scaffold protein carrying a [4Fe-4S]2+ cluster + 2 S-Adenosyl-L-methionine + 2 Reduced [2Fe-2S] ferredoxin + 8 H+ <=> Dihydrolipoylprotein + [Fe-S] cluster scaffold protein + 2 Hydrogen sulfide + 4 Fe2+ + 2 L-Methionine + 2 5'-Deoxyadenosine + 2 Oxidized [2Fe-2S] ferredoxin (R12424, EC 2.8.1.8). Catalysed by lipoyl synthase: 114369569, 114377126, 114380098, 114403417.

[UDP-GlcNAc biosynthesis, eukaryotes, Fru-6P => UDP-GlcNAc (module M00892, complete in this genome)]
(1) D-Fructose 6-phosphate <=> D-Glucosamine 6-phosphate. L-Glutamine + D-Fructose 6-phosphate <=> L-Glutamate + D-Glucosamine 6-phosphate (R00768, EC 2.6.1.16). Catalysed by glutamine---fructose-6-phosphate transaminase (isomerizing): 114396644, 114425152.
(2) D-Glucosamine 6-phosphate <=> N-Acetyl-D-glucosamine 6-phosphate. Acetyl-CoA + D-Glucosamine 6-phosphate <=> CoA + N-Acetyl-D-glucosamine 6-phosphate (R02058, EC 2.3.1.4). Catalysed by glucosamine-phosphate N-acetyltransferase: 114398981, 114407205, 114415966.
(3) N-Acetyl-D-glucosamine 6-phosphate <=> N-Acetyl-alpha-D-glucosamine 1-phosphate (R08193, EC 5.4.2.3). Catalysed by phosphoacetylglucosamine mutase: 114401280, 114418638.
(4) N-Acetyl-alpha-D-glucosamine 1-phosphate <=> UDP-N-acetyl-alpha-D-glucosamine. UTP + N-Acetyl-alpha-D-glucosamine 1-phosphate <=> Diphosphate + UDP-N-acetyl-alpha-D-glucosamine (R00416, EC 2.7.7.23). Catalysed by UDP-N-acetylglucosamine/UDP-N-acetylgalactosamine diphosphorylase: 114412685, 114421495.

[Phenylalanine biosynthesis, chorismate => arogenate => phenylalanine (module M00910, complete in this genome)]
(1) Chorismate <=> Prephenate (R01715, EC 5.4.99.5). Catalysed by chorismate mutase: 114382712, 114383170, 114387048, 114393336, 114400648, 114408906, 114411782, 114414916, 114423840.
(2) Prephenate <=> L-Arogenate. Oxaloacetate + L-Arogenate <=> L-Aspartate + Prephenate (R01731, EC 2.6.1.78). Catalysed by bifunctional aspartate aminotransferase and glutamate/aspartate-prephenate aminotransferase: 114381509, 114381810, 114413137, 114421887. Alternatively: L-Arogenate + 2-Oxoglutarate <=> Prephenate + L-Glutamate (R07276, EC 2.6.1.79). Catalysed by bifunctional aspartate aminotransferase and glutamate/aspartate-prephenate aminotransferase: 114381509, 114381810, 114413137, 114421887.
(3) L-Arogenate <=> L-Phenylalanine. L-Arogenate <=> L-Phenylalanine + H2O + CO2 (R00691, EC 4.2.1.51, 4.2.1.91). Catalysed by arogenate/prephenate dehydratase: 114373827, 114376259, 114376466, 114377195, 114379796, 114380121, 114380235, 114380426, 114392358, 114425548.

[Proline metabolism (module M00972, complete in this genome)]
(1) L-Ornithine <=> L-Glutamate 5-semialdehyde. L-Ornithine + 2-Oxoglutarate <=> L-Glutamate 5-semialdehyde + L-Glutamate (R00667, EC 2.6.1.13). Catalysed by ornithine--oxo-acid transaminase: 114412775, 114421575.
(2) L-Glutamate 5-semialdehyde <=> (S)-1-Pyrroline-5-carboxylate. L-Glutamate 5-semialdehyde <=> (S)-1-Pyrroline-5-carboxylate + H2O (R03314). Non-enzymatic.
(3) (S)-1-Pyrroline-5-carboxylate <=> L-Proline. L-Proline + NAD+ <=> (S)-1-Pyrroline-5-carboxylate + NADH + H+ (R01248, EC 1.5.1.2). Catalysed by pyrroline-5-carboxylate reductase: 114400782, 114406647. Alternatively: L-Proline + NADP+ <=> (S)-1-Pyrroline-5-carboxylate + NADPH + H+ (R01251, EC 1.5.1.2). Catalysed by pyrroline-5-carboxylate reductase: 114400782, 114406647.
(4) L-Proline <=> (S)-1-Pyrroline-5-carboxylate. L-Proline + Quinone <=> (S)-1-Pyrroline-5-carboxylate + Hydroquinone (R01253, EC 1.5.5.2). Catalysed by proline dehydrogenase: 114382612, 114396694, 114399189, 114400415, 114424585.

[Thiamine salvage pathway, HMP/HET => TMP (module M00899, complete in this genome)]
(1) 5-(2-Hydroxyethyl)-4-methylthiazole <=> 4-Methyl-5-(2-phosphooxyethyl)thiazole. ATP + 5-(2-Hydroxyethyl)-4-methylthiazole <=> ADP + 4-Methyl-5-(2-phosphooxyethyl)thiazole (R04448, EC 2.7.1.50). Catalysed by hydroxyethylthiazole kinase: 114372313.
(2) New starting compound: 4-Amino-5-hydroxymethyl-2-methylpyrimidine <=> 4-Amino-2-methyl-5-(phosphooxymethyl)pyrimidine. ATP + 4-Amino-5-hydroxymethyl-2-methylpyrimidine <=> ADP + 4-Amino-2-methyl-5-(phosphooxymethyl)pyrimidine (R03471, EC 2.7.1.49). Catalysed by hydroxymethylpyrimidine kinase / phosphomethylpyrimidine kinase / thiamine-phosphate diphosphorylase: 114380012, 114422268.
(3) 4-Amino-2-methyl-5-(phosphooxymethyl)pyrimidine <=> 4-Amino-5-hydroxymethyl-2-methylpyrimidine diphosphate. Reaction R04509 (114380012, 114422268), as in step 4 of module M00897.
(4) 4-Amino-5-hydroxymethyl-2-methylpyrimidine diphosphate + 4-Methyl-5-(2-phosphooxyethyl)thiazole <=> Thiamin monophosphate. 4-Amino-5-hydroxymethyl-2-methylpyrimidine diphosphate + 4-Methyl-5-(2-phosphooxyethyl)thiazole <=> Diphosphate + Thiamin monophosphate (R03223, EC 2.5.1.3). Catalysed by hydroxymethylpyrimidine kinase / phosphomethylpyrimidine kinase / thiamine-phosphate diphosphorylase: 114380012, 114422268.

[Isoflavone biosynthesis, liquiritigenin/naringenin => daidzein/genistein (module M00941, complete in this genome)]
(1) Liquiritigenin <=> 2,7,4'-Trihydroxyisoflavanone. Liquiritigenin + Oxygen + [Reduced NADPH---hemoprotein reductase] <=> 2,7,4'-Trihydroxyisoflavanone + H2O + [Oxidized NADPH---hemoprotein reductase] (R07777, EC 1.14.14.87). Catalysed by 2-hydroxyisoflavanone synthase: 114374378, 114374486, 114419594.
(2) 2,7,4'-Trihydroxyisoflavanone <=> Daidzein. 2,7,4'-Trihydroxyisoflavanone <=> Daidzein + H2O (R07317, EC 4.2.1.105). Catalysed by 2-hydroxyisoflavanone dehydratase: 114367895, 114371837.
(3) New starting compound: Naringenin <=> 2-Hydroxy-2,3-dihydrogenistein. Naringenin + Oxygen + [Reduced NADPH---hemoprotein reductase] <=> 2-Hydroxy-2,3-dihydrogenistein + H2O + [Oxidized NADPH---hemoprotein reductase] (R07778, EC 1.14.14.87). Catalysed by 2-hydroxyisoflavanone synthase: 114374378, 114374486, 114419594.
(4) 2-Hydroxy-2,3-dihydrogenistein <=> Genistein. 2-Hydroxy-2,3-dihydrogenistein <=> Genistein + H2O (R06793, EC 4.2.1.105). Catalysed by 2-hydroxyisoflavanone dehydratase: 114367895, 114371837.

[Lutein biosynthesis, plants, lycopene => lutein (module M01040, complete in this genome)]
(1) Lycopene <=> delta-Carotene (R06963, EC 5.5.1.18). Catalysed by lycopene epsilon-cyclase: 114367952, 114388698.
(2) delta-Carotene <=> alpha-Carotene (R06962, EC 5.5.1.19). Catalysed by lycopene beta-cyclase: 114400340, 114406646.
